1430899.3 (emmamglass/ProbioticsAndWomensHealth): Cysteine and methionine metabolism
Organism: Listeria fleischmannii 1991
25 reactions and 31 genes.
The model file names no subsystems; reactions are grouped by the subsystem or pathway that their identifiers have in BiGG, VMH, KEGG or MetaCyc, so a group may be only a fragment of its pathway.
Gene identifiers with a prefix, such as cml:BN424_615, appear to be sequence matches in KEGG and can belong to other species.

reaction | equation | compartment | EC | gene rule | PMID
rxn02228_c: 3-Mercaptolactate:NAD+ oxidoreductase | 3-Mercaptolactate + NAD <-> Mercaptopyruvate + NADH + H+ | cytosol | 1.1.1.27 | cml:BN424_615 or lmo:lmo1534 or lmo:lmo0210 | -
rxn34671_c: CGT | L-Glutamate + Mercaptopyruvate <-> 2-Oxoglutarate + L-Cysteine | cytosol | 2.6.1.1, 2.6.1.3 | lmh:LMHCC_0660 or pfu:PF0522 | -
rxn33740_c: L-Cysteate:2-oxoglutarate aminotransferase | 2-Oxoglutarate + L-Cysteate <-> 3-Sulfopyruvate + L-Glutamate | cytosol | 2.6.1.1 | lmh:LMHCC_0660 or pfu:PF0522 | -
rxn33295_c: 3-Sulfino-L-Alanine:2-Oxoglutarate Aminotransferase | 2-Oxoglutarate + 3-Sulfinoalanine <-> 3-Sulfinopyruvate + L-Glutamate | cytosol | 2.6.1.1 | lmh:LMHCC_0660 or pfu:PF0522 | -
rxn32249_c: 2-keto-4-methylthiobutyrate transamination | 4-methylthio 2-oxobutyrate + L-Glutamate <-> 2-Oxoglutarate + L-Methionine | cytosol | 2.6.1.5, 2.6.1.57 | mdv:C5Q96_00430 or lmh:LMHCC_2344 | -
rxn35345_c: 5-Methyltetrahydrofolate:L-homocysteine S-methyltransferase | 5-Methyltetrahydrofolate + Homocysteine <-> L-Methionine + Tetrahydrofolate | cytosol | 2.1.1.13 | sagr:SAIL_20510 or daa:AKL17_2636 | -
rxn28979_c: Methionine Adenosyltransferase | H2O + ATP + L-Methionine -> Phosphate + PPi + S-Adenosyl-L-methionine + H+ | cytosol | 2.5.1.6 | lwi:UE46_10260 | -
rxn35283_c: DNA (cytosine-5-)-methyltransferase | DNA cytosine + S-Adenosyl-L-methionine <-> DNA 5-methylcytosine + S-Adenosyl-homocysteine + H+ | cytosol | 2.1.1.37 | lmos:LMOSLCC7179_0299 or ank:AnaeK_3948 or cct:CC1_08530 | -
rxn00143_c: S-Adenosyl-L-homocysteine homocysteinylribohydrolase | H2O + S-Adenosyl-homocysteine <-> S-Ribosylhomocysteine + Adenine | cytosol | 3.2.2.9 | lwi:UE46_09220 | -
rxn01022_c: S-Methyl-5'-Thioadenosine:Phosphate S-Methyl-5-Thio-Alpha-D-Ribosyl-Transferase | methylthioribose-1-phosphate + Adenine -> 5-Methylthioadenosine + Phosphate | cytosol | 2.4.2.28 | thef:E1B22_09150 or tmr:Tmar_1098 | -
rxn30734_c: 5'-methylthioadenosine nucleosidase | H2O + 5-Methylthioadenosine <-> 5-Methylthio-D-ribose + Adenine | cytosol | 3.2.2.16, 3.2.2.9 | lwi:UE46_09220 | -
rxn14169_c: S-(5-deoxy-D-ribos-5-yl)-L-homocysteine homocysteine-lyase[(4S)-4,5-dihydroxypentan-2,3-dione-forming] | S-Ribosylhomocysteine -> N-(3-Oxododecanoyl)homoserine lactone + Homocysteine | cytosol | 4.4.1.21 | lgz:NCTC10812_01674 | -
rxn35284_c: 5-Methyltetrahydropteroyltriglutamate---Homocysteine S-Methyltransferase | 5-Methyltetrahydropteroyltri-L-glutamate + Homocysteine -> L-Methionine + Tetrahydropteroyltri-L-glutamate | cytosol | 2.1.1.14 | lin:lin1789 | -
rxn06077_c: L-methionine:oxidized-thioredoxin S-oxidoreductase | H2O + L-Methionine + trdox <-> L-Methionine S-oxide + trdrd | cytosol | 1.8.4.13, 1.8.4.14 | lgz:NCTC10812_01590 | -
rxn33352_c: L-Cysteine Hydrogen-Sulfide-Lyase (Deaminating; Pyruvate-Forming) | H2O + L-Cysteine -> NH3 + Pyruvate + H+ + H2S | cytosol | 4.1.99.1, 4.4.1.1, 4.4.1.28 | lwi:UE46_14505 or fpe:Ferpe_0257 or lin:lin2469 | -
rxn01735_c: L-Cystine L-Cysteine-Lyase (Deaminating) | L-Cystine + H2O <-> Thiocysteine + NH3 + Pyruvate | cytosol | 4.4.1.1, 4.4.1.8 | lwi:UE46_14505 or fpe:Ferpe_0257 or lin:lin2469 | -
rxn32343_c: Cysteine Synthase | H2S + O-Acetyl-L-serine -> Acetate + L-Cysteine | cytosol | 2.5.1.47, 2.5.1.65 | lmh:LMHCC_2420 | -
rxn33298_c: O-Acetyl-L-Homoserine Succinate-Lyase (Adding Cysteine) | L-Cysteine + O-Acetyl-L-homoserine -> Acetate + H+ + Cystathionine | cytosol | 2.5.1.48 | lsg:lse_1648 | -
rxn28045_c: O-Succinylhomoserine (Thiol)-Lyase | L-Cysteine + O-Succinyl-L-homoserine -> Succinate + H+ + (2R)-2-azaniumyl-4-{[(2R)-2-azaniumyl-2-carboxylatoethyl]sulfanyl}butanoate | cytosol | 2.5.1.48, 4.2.99.9 | lsg:lse_1648 | -
rxn30634_c: Beta-cystathionase | H2O + (2R)-2-azaniumyl-4-{[(2R)-2-azaniumyl-2-carboxylatoethyl]sulfanyl}butanoate -> NH3 + Pyruvate + Homocysteine | cytosol | 4.4.1.8 | lwi:UE46_14505 or fpe:Ferpe_0257 or lin:lin2469 | -
rxn27109_c: Serine Acetyltransferase | L-Serine + Acetyl-CoA <-> O-Acetyl-L-serine + CoA | cytosol | 2.3.1.30 | pser:ABRG53_c054 or mpl:Mpal_1220 or bsym:CIT39_05030 or lwe:lwe0201 | -
rxn00426_c: L-Serine hydro-lyase (deaminating) | L-Serine <-> Dehydroalanine + H2O | cytosol | 4.3.1.17 | lmon:LMOSLCC2376_1773 or lmo:lmo1813 | -
rxn33981_c: Homoserine O-Succinyltransferase | L-Homoserine + Succinyl-CoA -> O-Succinyl-L-homoserine + CoA | cytosol | 2.3.1.46 | lin:lin0603 | -
rxn27994_c: METBALT-RXN | H2O + O-Succinyl-L-homoserine -> NH3 + Succinate + H+ + 2-Oxobutyrate | cytosol | 2.5.1.48, 4.3.1.- | lsg:lse_1648 | -
rxn01303_c: Acetyl-CoA:L-homoserine O-acetyltransferase | Acetyl-CoA + L-Homoserine -> O-Acetyl-L-homoserine + CoA | cytosol | 2.3.1.31 | lin:lin0603 | -